Pathway: Steroid degradation - Promicromonospora sp. MS192
KEGG pathway proz00984
Organism: Promicromonospora sp. MS192 (Prokaryotes > Bacteria > Actinomycetota > Promicromonospora)
The steps and any description are KEGG's general ones. This genome's genes are matched to them by orthology.
Only part of this genome's gene assignments is listed here.
Class: Metabolism > Xenobiotics biodegradation and metabolism

## Reactions
3-[(3aS,4S,5R,7aS)-5-Hydroxy-7a-methyl-1-oxooctahydro-1H-inden-4-yl]-3-oxopropanoyl-CoA => Acetyl-CoA + (3aS,4S,5R,7aS)-5-Hydroxy-7a-methyl-1-oxooctahydro-1H-indene-4-carboxyl-CoA. 3-[(3aS,4S,5R,7aS)-5-Hydroxy-7a-methyl-1-oxooctahydro-1H-inden-4-yl]-3-oxopropanoyl-CoA + CoA <=> (3aS,4S,5R,7aS)-5-Hydroxy-7a-methyl-1-oxooctahydro-1H-indene-4-carboxyl-CoA + Acetyl-CoA (R13479, EC 2.3.1.16). Catalysed by acetyl-CoA acyltransferase: ACO229_04805.
9-Carboxy-6-methyl-3,7-dioxononanoyl-CoA => Acetyl-CoA + 7-Carboxy-4-methyl-5-oxoheptanoyl-CoA. 9-Carboxy-6-methyl-3,7-dioxononanoyl-CoA + CoA <=> 7-Carboxy-4-methyl-5-oxoheptanoyl-CoA + Acetyl-CoA (R13483, EC 2.3.1.16). Catalysed by acetyl-CoA acyltransferase: ACO229_04805.
3,24-Dioxocholest-4-en-26-oyl-CoA => Propanoyl-CoA + 3-Oxochol-4-en-24-oyl-CoA. 3,24-Dioxocholest-4-en-26-oyl-CoA + CoA <=> 3-Oxochol-4-en-24-oyl-CoA + Propanoyl-CoA (R13467, EC 2.3.1.16). Catalysed by acetyl-CoA acyltransferase: ACO229_04805.
3,22-Dioxochol-4-en-24-oyl-CoA => Acetyl-CoA + 3-Oxopregnene-20-carboxyl-CoA. 3,22-Dioxochol-4-en-24-oyl-CoA + CoA <=> 3-Oxopregnene-20-carboxyl-CoA + Acetyl-CoA (R13471, EC 2.3.1.16). Catalysed by acetyl-CoA acyltransferase: ACO229_04805.
